KBase model GCF_000007525.1: Citrate cycle (TCA cycle)
Organism: Bifidobacterium longum NCC2705
6 reactions and 5 genes.
The model file names no subsystems; reactions are grouped by the subsystem or pathway that their identifiers have in BiGG, VMH, KEGG or MetaCyc, so a group may be only a fragment of its pathway.

reaction | equation | compartment | EC | gene rule | PMID
rxn00285_c0: Succinate:CoA ligase (ADP-forming) | ATP + CoA + Succinate <=> ADP + Phosphate + Succinyl-CoA | cytosol | 6.2.1.5 | BL0732 and BL0733 | -
rxn01387_c0: Isocitrate:NADP+ oxidoreductase (decarboxylating) | NADP + Isocitrate <=> NADPH + H+ + Oxalosuccinate | cytosol | 1.1.1.42 | BL1499 | -
rxn00199_c0: oxalosuccinate carboxy-lyase (2-oxoglutarate-forming) | H+ + Oxalosuccinate => CO2 + 2-Oxoglutarate | cytosol | 1.1.1.42, 4.1.1.- | BL1499 | -
rxn01388_c0: isocitrate hydro-lyase (cis-aconitate-forming) | Isocitrate <=> H2O + cis-Aconitate | cytosol | 4.2.1.3 | BL1397 | -
rxn00974_c0: citrate hydro-lyase (cis-aconitate-forming) | Citrate <=> H2O + cis-Aconitate | cytosol | 4.2.1.3, 4.2.1.4 | BL1397 | -
rxn00256_c0: acetyl-CoA:oxaloacetate C-acetyltransferase (thioester-hydrolysing) | H2O + Acetyl-CoA + Oxaloacetate => CoA + H+ + Citrate | cytosol | 2.3.3.1, 2.3.3.16, 2.3.3.3 | BL1733 | -

Genes: BL1499, BL0732, BL0733, BL1397, BL1733